AGORA2 Cutibacterium acnes SK137: genome-scale metabolic model of Cutibacterium acnes SK137 (version 2.01)
AGORA2 reconstructs the metabolism of human-associated microbes: drafts from KBase/ModelSEED refined with the DEMETER pipeline (Heinken et al. 2023, PMID 36658342).

The model has 2335 reactions, 2110 metabolites and 1136 genes. Metabolites by compartment: cytosol 1647, extracellular space 463.

Subsystems (reactions, genes):
- Exchange/demand reaction: 481, 112
- Transport, extracellular: 460, 124
- Drug metabolism: 171, 2
- Glycerophospholipid metabolism: 154, 67
- Fatty acid synthesis: 117, 10
- Nucleotide interconversion: 72, 47
- Cell wall biosynthesis: 51, 27
- Glycolysis/gluconeogenesis: 34, 54
- Valine, leucine, and isoleucine metabolism: 32, 26
- Xenobiotics metabolism: 31, 27
- Folate metabolism: 30, 31
- Vitamin B12 metabolism: 28, 29
- Arginine and proline metabolism: 26, 31
- Reactions with no subsystem: 23, 54
- Pentose phosphate pathway: 22, 30
- Citric acid cycle: 21, 24
- Pyruvate metabolism: 21, 27
- Ubiquinone and other terpenoid-quinone biosynthesis: 20, 9
- Fructose and mannose metabolism: 19, 48
- Histidine metabolism: 19, 23
- Pentose and glucuronate interconversions: 18, 26
- Peptide metabolism: 18, 5
- Terpenoid backbone biosynthesis: 18, 16
- Methionine and cysteine metabolism: 17, 20
- Flavonoid, isoflavonoid, and polyphenol metabolism: 17, 18
- Glycine, serine, alanine, and threonine metabolism: 17, 26
- NAD metabolism: 17, 25
- Pyrimidine catabolism: 16, 18
- Aminosugar metabolism: 15, 23
- Starch and sucrose metabolism: 15, 24
- Thiamine metabolism: 14, 22
- Lysine metabolism: 13, 16
- Purine catabolism: 13, 15
- Miscellaneous: 13, 20
- Vitamin B2 metabolism: 13, 13
- Alanine and aspartate metabolism: 12, 14
- Phenylalanine metabolism: 12, 18
- Propanoate metabolism: 11, 18
- Purine synthesis: 11, 12
- CoA synthesis: 10, 11
- Tyrosine metabolism: 10, 20
- Vitamin B6 metabolism: 10, 14
- Tryptophan metabolism: 10, 13
- Pyrimidine synthesis: 10, 12
- Heme synthesis: 10, 11
- Inositol phosphate metabolism: 9, 14
- Urea cycle: 9, 10
- Sphingolipid metabolism: 8, 5
- Galactose metabolism: 8, 12
- Glutamate metabolism: 8, 13
- Glyoxylate and dicarboxylate metabolism: 6, 5
- Beta-alanine metabolism: 6, 8
- Sulfur metabolism: 6, 9
- Biotin metabolism: 5, 5
- Glutathione metabolism: 5, 9
- N-glycan degradation: 5, 6
- Unassigned: 5, 22
- Nucleotide salvage pathway: 4, 7
- Others: 4, 14
- Phenylpropanoid biosynthesis: 4, 2
- Cholesterol metabolism: 4, 3
- Squalene and cholesterol synthesis: 4, 6
- Zeatin biosynthesis: 3, 3
- Fatty acid oxidation: 3, 4
- Nucleotide sugar metabolism: 3, 5
- Bile acid metabolism: 3, 3
- Methane metabolism: 3, 2
- Lipopolysaccharide biosynthesis: 3, 4
- Isoquinoline alkaloid biosynthesis: 3, 4
- Plant polysaccharide degradation: 2, 3
- Butanoate metabolism: 2, 1
- Atrazine degradation: 2, 2
- Oxidative phosphorylation: 2, 6
- Cyanoamino acid metabolism: 2, 5
- tRNA Charging: 2, 3
- Tetrahydrobiopterin metabolism: 2, 2
- Limonene and pinene degradation: 2, 2
- Vitamin A metabolism: 2, 7
- ROS detoxification: 2, 6
- Carbon fixation pathways in prokaryotes: 1, 1
- Aminobenzoate degradation: 1, 4
- Polycyclic aromatic hydrocarbon degradation: 1, 1
- Ether lipid metabolism: 1, 1
- Stilbene, coumarine and lignin synthesis: 1, 2
- C5-branched dibasic acid metabolism: 1, 2
- Benzoate degradation: 1, 1
- Toluene degradation: 1, 1
- Nicotine degradation: 1, 1
- Steroid metabolism: 1, 3
- Alkaloid synthesis: 1, 1
- Heparan sulfate degradation: 1, 1
- Geraniol degradation: 1, 2
- Glycosphingolipid metabolism: 1, 2
- Ascorbate and aldarate metabolism: 1, 1
- Histone phosphorylation: 1, 2
- Nitrogen metabolism: 1, 1
- Oxalate metabolism: 1, 2
- Carbon fixation in photosynthetic organisms: 1, 1
- Taurine and hypotaurine metabolism: 1, 2
- CoA catabolism: 1, 1
- Bile acid synthesis: 1, 6